One subsystem of AGORA2 Yersinia enterocolitica IP 10393, a genome-scale metabolic model of Yersinia enterocolitica IP 10393, version 2.01: 35 reactions and 55 genes.

reaction | equation | compartment | EC | gene rule | PMID
6-phospho-beta-glucosidase | H2O + Salicin 6-phosphate => 2-(Hydroxymethyl)phenol + D-Glucose 6-phosphate | cytosol | 3.2.1.86 | D322_RS16405 or WP_005165272.1 or WP_005159737.1 or WP_005158665.1 or WP_005159375.1 or WP_005158559.1 or WP_005166427.1 | -
alpha-D-Glucose 6-phosphate ketol-isomerase | D-Glucose 6-phosphate <=> beta-D-glucose 6-phosphate | cytosol | 5.3.1.9 | WP_005165452.1 or D322_RS14115 | -
beta-D-Glucose 6-phosphate ketol-isomerase | beta-D-glucose 6-phosphate <=> D-Fructose 6-phosphate | cytosol | 5.3.1.9 | D322_RS14115 or WP_005165452.1 | -
Phosphofructokinase | ATP + D-Fructose 6-phosphate => ADP + D-Fructose 1,6-bisphosphate + H+ | cytosol | 2.7.1.11 | 1243181.3.3952_22.peg | -
Fructose-Bisphosphate Aldolase | D-Fructose 1,6-bisphosphate <=> Dihydroxyacetone phosphate + Glyceraldehyde 3-phosphate | cytosol | 4.1.2.13 | 1243181.3.3408_5.peg | -
Triose-Phosphate Isomerase | Dihydroxyacetone phosphate <=> Glyceraldehyde 3-phosphate | cytosol | 5.3.1.1 | 1243181.3.3955_45.peg | -
Glyceraldehyde-3-Phosphate Dehydrogenase | Glyceraldehyde 3-phosphate + NAD+ + phosphate <=> 3-Phospho-D-glyceroyl phosphate + H+ + NADH | cytosol | 1.2.1.12, 1.2.1.59 | - | -
Acylphosphatase | 3-Phospho-D-glyceroyl phosphate + H2O => 3-Phospho-D-glycerate + H+ + phosphate | cytosol | 3.6.1.7 | D322_RS17225 | -
Phosphoglycerate Kinase | 3-Phospho-D-glycerate + ATP <=> 3-Phospho-D-glyceroyl phosphate + ADP | cytosol | 2.7.2.3 | 1243181.3.3407_30.peg | -
Phosphoglycerate Mutase | D-Glycerate 2-phosphate <=> 3-Phospho-D-glycerate | cytosol | 5.4.2.1, 5.4.2.11, 5.4.2.12 | 1243181.3.2602_33.peg or 1243181.3.3627_33.peg | -
Fructose-Bisphosphatase | D-Fructose 1,6-bisphosphate + H2O => D-Fructose 6-phosphate + phosphate | cytosol | 3.1.3.11 | 1243181.3.3963_10.peg or 1243181.3.4187_8.peg | -
Glucose-6-Phosphate Isomerase | D-Glucose 6-phosphate <=> D-Fructose 6-phosphate | cytosol | 5.3.1.9 | 1243181.3.1033_27.peg | -
Phosphoglucomutase | D-Glucose 1-phosphate <=> D-Glucose 6-phosphate | cytosol | 5.4.2.2, 5.4.2.5, 5.4.2.8 | D322_RS07080 | -
Salicin 6 phosphate glucohydrolase | H2O + Salicin 6-phosphate => 2-(Hydroxymethyl)phenol + beta-D-glucose 6-phosphate | cytosol | 3.2.1.86 | D322_RS15700 or (WP_005158559.1 or WP_005166427.1 or WP_005158665.1 or WP_005159375.1 or WP_005159737.1 or WP_005165272.1 or D322_RS16405) or (D322_RS16405 or WP_005165272.1 or WP_005159737.1 or WP_005158665.1 or WP_005159375.1 or WP_005166427.1 or WP_005158559.1) | -
Arbutin 6-phosphate glucohydrolase | Arbutin 6-phosphate + H2O => D-Glucose 6-phosphate + Hydroquinone | cytosol | 3.2.1.86 | WP_005158559.1 or WP_005166427.1 or D322_RS16405 or WP_005159737.1 or WP_005158665.1 or WP_005159375.1 or WP_005165272.1 | -
Arbutin 6-phosphate glucohydrolase | Arbutin 6-phosphate + H2O => beta-D-glucose 6-phosphate + Hydroquinone | cytosol | 3.2.1.86 | D322_RS15700 or (WP_005165272.1 or WP_005159737.1 or WP_005158665.1 or WP_005159375.1 or D322_RS16405 or WP_005158559.1 or WP_005166427.1) or (WP_005158559.1 or WP_005166427.1 or WP_005158665.1 or WP_005159375.1 or WP_005159737.1 or WP_005165272.1 or D322_RS16405) | -
alcohol dehydrogenase (ethanol) | Ethanol + NAD+ <=> Acetaldehyde + H+ + NADH | cytosol | 1.1.1.1, 1.1.1.71 | (D322_RS11350 or WP_005159767.1) or (D322_RS11350 or WP_005159767.1) | -
Aldehyde Dehydrogenase (Acetaldehyde, NAD) | Acetaldehyde + H2O + NAD+ => Acetate + 2 H+ + NADH | cytosol | 1.2.1.3, 1.2.1.5 | WP_005162909.1 or WP_005157703.1 | -
Acetyl Coenzyme A Synthetase | Acetate + ATP + CoA => Acetyl-CoA + AMP + Diphosphate | cytosol | 6.2.1.1 | WP_005156732.1 or D322_RS00955 | -
pyruvate dehydrogenase (dihydrolipoamide) reversible | S-Acetyldihydrolipoamide + CoA <=> Acetyl-CoA + dihydrolipoamide | cytosol | 2.3.1.12 | D322_RS02395 | -
pyruvate dehydrogenase (dihydrolipoamide dehydrogenase) | dihydrolipoamide + NAD+ => H+ + lipoamide + NADH | cytosol | 1.8.1.4 | D322_RS01295 or D322_RS02390 or WP_005158525.1 | -
Thiamin diphosphate carboxylase | Acetaldehyde + Thiamine diphosphate <=> Hydroxy ethyl Thiamin diphosphate | cytosol | - | D322_RS15550 or D322_RS15550 | -
aldehyde dehydrogenase D glyceraldehyde NAD | D-Glyceraldehyde + H2O + NAD+ => D-glycerate + 2 H+ + NADH | cytosol | - | WP_005157703.1 or WP_005162909.1 | -
6-phospho-beta-glucosidase | 6-Phospho-beta-D-glucosyl-(1,4)-D-glucose + H2O => D-Glucose 6-phosphate + D-glucose | cytosol | 3.2.1.86 | (WP_005166427.1 or WP_005158559.1 or D322_RS16405 or WP_005165272.1 or WP_005158665.1 or WP_005159737.1 or WP_005159375.1) or (D322_RS16405 or WP_005165272.1 or WP_005159737.1 or WP_005158665.1 or WP_005159375.1 or WP_005166427.1 or WP_005158559.1) | -
aldose 1-epimerase (glucose), reversible | beta D-glucose <=> D-glucose | cytosol | 5.1.3.3 | D322_RS07320 or D322_RS07335 | -
Hexokinase (D-Glucose:ATP) | ATP + D-glucose => ADP + D-Glucose 6-phosphate + H+ | cytosol | 2.7.1.1, 2.7.1.2 | D322_RS15565 or WP_005164830.1 | -
Enolase | D-Glycerate 2-phosphate <=> H2O + Phosphoenolpyruvate | cytosol | 4.2.1.11 | 1243181.3.3785_3.peg | -
Pyruvate Kinase | ADP + H+ + Phosphoenolpyruvate => ATP + Pyruvate | cytosol | 2.7.1.40 | 1243181.3.1588_36.peg or 1243181.3.1927_36.peg | -
phosphoenolpyruvate synthase | ATP + H2O + Pyruvate => AMP + 2 H+ + Phosphoenolpyruvate + phosphate | cytosol | 2.7.9.2 | D322_RS10185 or WP_005161508.1 | -
fructose-1-phosphate kinase | ATP + D-Fructose 1-phosphate => ADP + D-Fructose 1,6-bisphosphate + H+ | cytosol | 2.7.1.56 | (unknown gene and (D322_RS16565 or WP_005161797.1)) or (WP_005158988.1 or D322_RS07325) | -
Glucose-1-phosphatase, irreversible | D-Glucose 1-phosphate + H2O => D-glucose + phosphate | cytosol | - | WP_005165045.1 | -
glucose-1-phosphate adenylyltransferase | ATP + D-Glucose 1-phosphate + H+ => ADP alpha-D-glucoside(2-) + Diphosphate | cytosol | 2.7.7.27 | unknown gene and (WP_005164529.1 or D322_RS12985 or D322_RS15360 or WP_005157485.1) | -
ATPD-glucose 6-phosphotransferase | ATP + beta D-glucose => ADP + beta-D-glucose 6-phosphate + H+ | cytosol | 2.7.1.1 | D322_RS15565 or WP_005164830.1 | -
3-Phospho-D-erythronate hydro-lyase | 3-Phospho-D-erythronate <=> H2O + Phosphoenol-4-deoxy-3-tetrulosonate | cytosol | - | D322_RS16230 or WP_005159269.1 | -
Phosphofructokinase | ATP + D-Tagatose 6-phosphate => ADP + H+ + D-Tagatose 1,6-biphosphate | cytosol | 2.7.1.11 | ((D322_RS16565 or WP_005161797.1) and unknown gene) or (D322_RS01490 or WP_005165334.1) or WP_005161332.1 or (WP_005158988.1 or D322_RS07325) | -

Subsystem: Glycolysis/gluconeogenesis